One subsystem of AGORA2 Escherichia coli 1 2741, a genome-scale metabolic model of Escherichia coli 1 2741, version 2.01: 132 reactions and 15 genes.

- 2-methylpropionyl-ACP,isobutyryl-ACP + proton + Malonyl-[acyl-carrier protein] => 4-methyl-3-oxo-pentanoyl-ACP + acyl carrier protein + Carbon dioxide in the cytosol. 2-methylpropionyl-ACPmalonyl-[acyl-carrier-protein] C-acyltransferase (decarboxylating) (EC 2.3.1.41), encoded by EC12741_RS23770 and EC12741_RS23790. MetaNetX MNXR47568.
- 4-methyl-3-oxo-pentanoyl-ACP + proton + Nicotinamide adenine dinucleotide phosphate - reduced <=> 4-methyl-3-hydroxy-pentanoyl-ACP + Nicotinamide adenine dinucleotide phosphate in the cytosol. 4-methyl-3-oxo-pentanoyl-ACPNADP+ oxidoreductase (EC 1.1.1.100), encoded by EC12741_RS23780 or EC12741_RS05590. MetaNetX MNXR27684.
- 3-methylbutanoyl-ACP,isovaleryl-ACP + proton + Malonyl-[acyl-carrier protein] => 5-methyl-3-oxo-hexanoyl-ACP + acyl carrier protein + Carbon dioxide in the cytosol. 3-methylbutanoyl-ACPmalonyl-[acyl-carrier-protein] C-acyltransferase (decarboxylating) (EC 2.3.1.41), encoded by EC12741_RS23770 and EC12741_RS23790. MetaNetX MNXR47561.
- 5-methyl-3-oxo-hexanoyl-ACP + proton + Nicotinamide adenine dinucleotide phosphate - reduced <=> 5-methyl-3-hydroxy-hexanoyl-ACP + Nicotinamide adenine dinucleotide phosphate in the cytosol. 5-methyl-3-oxo-hexanoyl-ACPNADP+ oxidoreductase (EC 1.1.1.100), encoded by EC12741_RS23780 or EC12741_RS05590. MetaNetX MNXR27659.
- 5-methyl-3-hydroxy-hexanoyl-ACP => 5-methyl-trans-hex-2-enoyl-ACP + Water in the cytosol. 5-methyl-3-hydroxy-hexanoyl-ACP hydro-lyase (EC 4.2.1.59), no gene assigned. MetaNetX MNXR27660.
- 5-methyl-trans-hex-2-enoyl-ACP + proton + Nicotinamide adenine dinucleotide - reduced => 5-methyl-hexanoyl-ACP + Nicotinamide adenine dinucleotide in the cytosol. 5-methyl-trans-hex-2-enoyl-ACPNAD+ oxidoreductase (A-specific) (EC 1.3.1.9), encoded by EC12741_RS22905. MetaNetX MNXR27713.
- 5-methyl-hexanoyl-ACP + proton + Malonyl-[acyl-carrier protein] => 7-methyl-3-oxo-octanoyl-ACP + acyl carrier protein + Carbon dioxide in the cytosol. 5-methyl-hexanoyl-ACPmalonyl-[acyl-carrier-protein] C-acyltransferase (decarboxylating) (EC 2.3.1.41), encoded by EC12741_RS23790 and EC12741_RS23770. MetaNetX MNXR47562.
- 7-methyl-3-oxo-octanoyl-ACP + proton + Nicotinamide adenine dinucleotide phosphate - reduced <=> 7-methyl-3-hydroxy-octanoyl-ACP + Nicotinamide adenine dinucleotide phosphate in the cytosol. 7-methyl-3-oxo-octanoyl-ACPNADP+ oxidoreductase (EC 1.1.1.100), encoded by EC12741_RS23780 or EC12741_RS05590. MetaNetX MNXR27663.
- 7-methyl-3-hydroxy-octanoyl-ACP => 7-methyl-trans-oct-2-enoyl-ACP + Water in the cytosol. 7-methyl-3-hydroxy-octanoyl-ACP hydro-lyase (EC 4.2.1.59), no gene assigned. MetaNetX MNXR27664.
- 7-methyl-trans-oct-2-enoyl-ACP + proton + Nicotinamide adenine dinucleotide - reduced => 7-methyl-octanoyl-ACP + Nicotinamide adenine dinucleotide in the cytosol. 7-methyl-trans-oct-2-enoyl-ACPNAD+ oxidoreductase (A-specific) (EC 1.3.1.9), encoded by EC12741_RS22905. MetaNetX MNXR27714.
- 7-methyl-octanoyl-ACP + proton + Malonyl-[acyl-carrier protein] => 9-methyl-3-oxo-decanoyl-ACP + acyl carrier protein + Carbon dioxide in the cytosol. 7-methyl-octanoyl-ACPmalonyl-[acyl-carrier-protein] C-acyltransferase (decarboxylating) (EC 2.3.1.41), encoded by EC12741_RS23770 and EC12741_RS23790. MetaNetX MNXR47563.
- 9-methyl-3-oxo-decanoyl-ACP + proton + Nicotinamide adenine dinucleotide phosphate - reduced <=> 9-methyl-3-hydroxy-decanoyl-ACP + Nicotinamide adenine dinucleotide phosphate in the cytosol. 9-methyl-3-oxo-decanoyl-ACPNADP+ oxidoreductase (EC 1.1.1.100), encoded by EC12741_RS05590 or EC12741_RS23780. MetaNetX MNXR27667.
- 9-methyl-3-hydroxy-decanoyl-ACP => 9-methyl-trans-dec-2-enoyl-ACP + Water in the cytosol. 9-methyl-3-hydroxy-decanoyl-ACP hydro-lyase (EC 4.2.1.59), no gene assigned. MetaNetX MNXR27668.
- 9-methyl-trans-dec-2-enoyl-ACP + proton + Nicotinamide adenine dinucleotide - reduced => 9-methyl-decanoyl-ACP + Nicotinamide adenine dinucleotide in the cytosol. 9-methyl-trans-dec-2-enoyl-ACPNAD+ oxidoreductase (A-specific) (EC 1.3.1.9), encoded by EC12741_RS22905. MetaNetX MNXR27715.
- 9-methyl-decanoyl-ACP + proton + Malonyl-[acyl-carrier protein] => 11-methyl-3-oxo-dodecanoyl-ACP + acyl carrier protein + Carbon dioxide in the cytosol. 9-methyl-decanoyl-ACPmalonyl-[acyl-carrier-protein] C-acyltransferase (decarboxylating) (EC 2.3.1.41), encoded by EC12741_RS23770 and EC12741_RS23790. MetaNetX MNXR47564.
- 11-methyl-3-oxo-dodecanoyl-ACP + proton + Nicotinamide adenine dinucleotide phosphate - reduced <=> 11-methyl-3-hydroxy-dodecanoyl-ACP + Nicotinamide adenine dinucleotide phosphate in the cytosol. 11-methyl-3-oxo-dodecanoyl-ACPNADP+ oxidoreductase (EC 1.1.1.100), encoded by EC12741_RS05590 or EC12741_RS23780. MetaNetX MNXR27671.
- 11-methyl-3-hydroxy-dodecanoyl-ACP => 11-methyl-trans-dodec-2-enoyl-ACP + Water in the cytosol. 11-methyl-3-hydroxy-dodecanoyl-ACP hydro-lyase (EC 4.2.1.59), no gene assigned. MetaNetX MNXR27672.
- 11-methyl-trans-dodec-2-enoyl-ACP + proton + Nicotinamide adenine dinucleotide - reduced => 11-methyl-dodecanoyl-ACP + Nicotinamide adenine dinucleotide in the cytosol. 11-methyl-trans-dodec-2-enoyl-ACPNAD+ oxidoreductase (A-specific) (EC 1.3.1.9), encoded by EC12741_RS22905. MetaNetX MNXR27716.
- 11-methyl-dodecanoyl-ACP + proton + Malonyl-[acyl-carrier protein] => 13-methyl-3-oxo-tetra-decanoyl-ACP + acyl carrier protein + Carbon dioxide in the cytosol. 11-methyl-dodecanoyl-ACPmalonyl-[acyl-carrier-protein] C-acyltransferase (decarboxylating) (EC 2.3.1.41), encoded by EC12741_RS23790 and EC12741_RS23770. MetaNetX MNXR47565.
- 13-methyl-3-oxo-tetra-decanoyl-ACP + proton + Nicotinamide adenine dinucleotide phosphate - reduced <=> 13-methyl-3-hydroxy-tetra-decanoyl-ACP + Nicotinamide adenine dinucleotide phosphate in the cytosol. 13-methyl-3-oxo-tetra-decanoyl-ACPNADP+ oxidoreductase (EC 1.1.1.100), encoded by EC12741_RS05590 or EC12741_RS23780. MetaNetX MNXR27675.
- 13-methyl-3-hydroxy-tetra-decanoyl-ACP => 13-methyl-trans-tetra-dec-2-enoyl-ACP + Water in the cytosol. 13-methyl-3-hydroxy-tetra-decanoyl-ACP hydro-lyase (EC 4.2.1.59), no gene assigned. MetaNetX MNXR27676.
- 13-methyl-trans-tetra-dec-2-enoyl-ACP + proton + Nicotinamide adenine dinucleotide - reduced => 13-methyl-tetra-decanoyl-ACP + Nicotinamide adenine dinucleotide in the cytosol. 13-methyl-trans-tetra-dec-2-enoyl-ACPNAD+ oxidoreductase (A-specific) (EC 1.3.1.9), encoded by EC12741_RS22905. MetaNetX MNXR27717.
- 13-methyl-tetra-decanoyl-ACP + proton + Malonyl-[acyl-carrier protein] => 15-methyl-3-oxo-hexa-decanoyl-ACP + acyl carrier protein + Carbon dioxide in the cytosol. 13-methyl-tetra-decanoyl-ACPmalonyl-[acyl-carrier-protein] C-acyltransferase (decarboxylating) (EC 2.3.1.41), encoded by EC12741_RS23790 and EC12741_RS23770. MetaNetX MNXR47566.
- 15-methyl-3-oxo-hexa-decanoyl-ACP + proton + Nicotinamide adenine dinucleotide phosphate - reduced <=> 15-methyl-3-hydroxy-hexa-decanoyl-ACP + Nicotinamide adenine dinucleotide phosphate in the cytosol. 15-methyl-3-oxo-hexa-decanoyl-ACPNADP+ oxidoreductase (EC 1.1.1.100), encoded by EC12741_RS23780 or EC12741_RS05590. MetaNetX MNXR27679.
- 15-methyl-3-hydroxy-hexa-decanoyl-ACP => 15-methyl-trans-hexa-dec-2-enoyl-ACP + Water in the cytosol. 15-methyl-3-hydroxy-hexa-decanoyl-ACP hydro-lyase (EC 4.2.1.59), no gene assigned. MetaNetX MNXR27680.
- 15-methyl-trans-hexa-dec-2-enoyl-ACP + proton + Nicotinamide adenine dinucleotide - reduced => 15-methyl-hexa-decanoyl-ACP + Nicotinamide adenine dinucleotide in the cytosol. 15-methyl-trans-hexa-dec-2-enoyl-ACPNAD+ oxidoreductase (A-specific) (EC 1.3.1.9), encoded by EC12741_RS22905. MetaNetX MNXR27718.
- 2-methylbutanoyl-ACP,2-methylbutyryl-ACP + proton + Malonyl-[acyl-carrier protein] => 4-methyl-3-oxo-hexanoyl-ACP + acyl carrier protein + Carbon dioxide in the cytosol. 4-methyl-3-oxo-hexanoyl-ACPmalonyl-[acyl-carrier-protein] C-acyltransferase (decarboxylating) (EC 2.3.1.41), encoded by EC12741_RS23770 and EC12741_RS23790. MetaNetX MNXR47554.
- 4-methyl-3-oxo-hexanoyl-ACP + proton + Nicotinamide adenine dinucleotide phosphate - reduced <=> 4-methyl-3-hydroxy-hexanoyl-ACP + Nicotinamide adenine dinucleotide phosphate in the cytosol. 4-methyl-3-oxo-hexanoyl-ACPNADP+ oxidoreductase (EC 1.1.1.100), encoded by EC12741_RS05590 or EC12741_RS23780. MetaNetX MNXR27634.
- 4-methyl-3-hydroxy-hexanoyl-ACP => 4-methyl-trans-hex-2-enoyl-ACP + Water in the cytosol. 4-methyl-3-hydroxy-hexanoyl-ACP hydro-lyase (EC 4.2.1.59), no gene assigned. MetaNetX MNXR27635.
- 4-methyl-trans-hex-2-enoyl-ACP + proton + Nicotinamide adenine dinucleotide - reduced => 4-methyl-hexanoyl-ACP + Nicotinamide adenine dinucleotide in the cytosol. 4-methyl-trans-hex-2-enoyl-ACPNAD+ oxidoreductase (A-specific) (EC 1.3.1.9), encoded by EC12741_RS22905. MetaNetX MNXR27707.
- 4-methyl-hexanoyl-ACP + proton + Malonyl-[acyl-carrier protein] => 6-methyl-3-oxo-octanoyl-ACP + acyl carrier protein + Carbon dioxide in the cytosol. 4-methyl-hexanoyl-ACPmalonyl-[acyl-carrier-protein] C-acyltransferase (decarboxylating) (EC 2.3.1.41), encoded by EC12741_RS23790 and EC12741_RS23770. MetaNetX MNXR47555.
- 6-methyl-3-oxo-octanoyl-ACP + proton + Nicotinamide adenine dinucleotide phosphate - reduced <=> 6-methyl-3-hydroxy-octanoyl-ACP + Nicotinamide adenine dinucleotide phosphate in the cytosol. 6-methyl-3-oxo-octanoyl-ACPNADP+ oxidoreductase (EC 1.1.1.100), encoded by EC12741_RS23780 or EC12741_RS05590. MetaNetX MNXR27638.
- 6-methyl-3-hydroxy-octanoyl-ACP => 6-methyl-trans-oct-2-enoyl-ACP + Water in the cytosol. 6-methyl-3-hydroxy-octanoyl-ACP hydro-lyase (EC 4.2.1.59), no gene assigned. MetaNetX MNXR27639.
- 6-methyl-trans-oct-2-enoyl-ACP + proton + Nicotinamide adenine dinucleotide - reduced => 6-methyl-octanoyl-ACP + Nicotinamide adenine dinucleotide in the cytosol. 6-methyl-trans-oct-2-enoyl-ACPNAD+ oxidoreductase (A-specific) (EC 1.3.1.9), encoded by EC12741_RS22905. MetaNetX MNXR27708.
- 6-methyl-octanoyl-ACP + proton + Malonyl-[acyl-carrier protein] => 8-methyl-3-oxo-decanoyl-ACP + acyl carrier protein + Carbon dioxide in the cytosol. 6-methyl-octanoyl-ACPmalonyl-[acyl-carrier-protein] C-acyltransferase (decarboxylating) (EC 2.3.1.41), encoded by EC12741_RS23790 and EC12741_RS23770. MetaNetX MNXR47556.
- 8-methyl-3-oxo-decanoyl-ACP + proton + Nicotinamide adenine dinucleotide phosphate - reduced <=> 8-methyl-3-hydroxy-decanoyl-ACP + Nicotinamide adenine dinucleotide phosphate in the cytosol. 8-methyl-3-oxo-decanoyl-ACPNADP+ oxidoreductase (EC 1.1.1.100), encoded by EC12741_RS05590 or EC12741_RS23780. MetaNetX MNXR27642.
- 8-methyl-3-hydroxy-decanoyl-ACP => 8-methyl-trans-dec-2-enoyl-ACP + Water in the cytosol. 8-methyl-3-hydroxy-decanoyl-ACP hydro-lyase (EC 4.2.1.59), no gene assigned. MetaNetX MNXR27643.
- 8-methyl-trans-dec-2-enoyl-ACP + proton + Nicotinamide adenine dinucleotide - reduced => 8-methyl-decanoyl-ACP + Nicotinamide adenine dinucleotide in the cytosol. 8-methyl-trans-dec-2-enoyl-ACPNAD+ oxidoreductase (A-specific) (EC 1.3.1.9), encoded by EC12741_RS22905. MetaNetX MNXR27709.
- 8-methyl-decanoyl-ACP + proton + Malonyl-[acyl-carrier protein] => 10-methyl-3-oxo-dodecanoyl-ACP + acyl carrier protein + Carbon dioxide in the cytosol. 8-methyl-decanoyl-ACPmalonyl-[acyl-carrier-protein] C-acyltransferase (decarboxylating) (EC 2.3.1.41), encoded by EC12741_RS23770 and EC12741_RS23790. MetaNetX MNXR47557.
- 10-methyl-3-oxo-dodecanoyl-ACP + proton + Nicotinamide adenine dinucleotide phosphate - reduced <=> 10-methyl-3-hydroxy-dodecanoyl-ACP + Nicotinamide adenine dinucleotide phosphate in the cytosol. 10-methyl-3-oxo-dodecanoyl-ACPNADP+ oxidoreductase (EC 1.1.1.100), encoded by EC12741_RS05590 or EC12741_RS23780. MetaNetX MNXR27646.
- 10-methyl-3-hydroxy-dodecanoyl-ACP => 10-methyl-trans-dodec-2-enoyl-ACP + Water in the cytosol. 10-methyl-3-hydroxy-dodecanoyl-ACP hydro-lyase (EC 4.2.1.59), no gene assigned. MetaNetX MNXR27647.
- 10-methyl-trans-dodec-2-enoyl-ACP + proton + Nicotinamide adenine dinucleotide - reduced => 10-methyl-dodecanoyl-ACP + Nicotinamide adenine dinucleotide in the cytosol. 10-methyl-trans-dodec-2-enoyl-ACPNAD+ oxidoreductase (A-specific) (EC 1.3.1.9), encoded by EC12741_RS22905. MetaNetX MNXR27710.
- 10-methyl-dodecanoyl-ACP + proton + Malonyl-[acyl-carrier protein] => 12-methyl-3-oxo-tetra-decanoyl-ACP + acyl carrier protein + Carbon dioxide in the cytosol. 10-methyl-dodecanoyl-ACPmalonyl-[acyl-carrier-protein] C-acyltransferase (decarboxylating) (EC 2.3.1.41), encoded by EC12741_RS23790 and EC12741_RS23770. MetaNetX MNXR47558.
- 12-methyl-3-oxo-tetra-decanoyl-ACP + proton + Nicotinamide adenine dinucleotide phosphate - reduced <=> 12-methyl-3-hydroxy-tetra-decanoyl-ACP + Nicotinamide adenine dinucleotide phosphate in the cytosol. 12-methyl-3-oxo-tetra-decanoyl-ACPNADP+ oxidoreductase (EC 1.1.1.100), encoded by EC12741_RS05590 or EC12741_RS23780. MetaNetX MNXR27650.
- 12-methyl-3-hydroxy-tetra-decanoyl-ACP => 12-methyl-trans-tetra-dec-2-enoyl-ACP + Water in the cytosol. 12-methyl-3-hydroxy-tetra-decanoyl-ACP hydro-lyase (EC 4.2.1.59), no gene assigned. MetaNetX MNXR27651.
- 12-methyl-trans-tetra-dec-2-enoyl-ACP + proton + Nicotinamide adenine dinucleotide - reduced => 12-methyl-tetra-decanoyl-ACP + Nicotinamide adenine dinucleotide in the cytosol. 12-methyl-trans-tetra-dec-2-enoyl-ACPNAD+ oxidoreductase (A-specific) (EC 1.3.1.9), encoded by EC12741_RS22905. MetaNetX MNXR27711.
- 12-methyl-tetra-decanoyl-ACP + proton + Malonyl-[acyl-carrier protein] => 14-methyl-3-oxo-hexa-decanoyl-ACP + acyl carrier protein + Carbon dioxide in the cytosol. 12-methyl-tetra-decanoyl-ACPmalonyl-[acyl-carrier-protein] C-acyltransferase (decarboxylating) (EC 2.3.1.41), encoded by EC12741_RS23790 and EC12741_RS23770. MetaNetX MNXR47559.
- 14-methyl-3-oxo-hexa-decanoyl-ACP + proton + Nicotinamide adenine dinucleotide phosphate - reduced <=> 14-methyl-3-hydroxy-hexa-decanoyl-ACP + Nicotinamide adenine dinucleotide phosphate in the cytosol. 14-methyl-3-oxo-hexa-decanoyl-ACPNADP+ oxidoreductase (EC 1.1.1.100), encoded by EC12741_RS23780 or EC12741_RS05590. MetaNetX MNXR27654.
- 14-methyl-3-hydroxy-hexa-decanoyl-ACP => 14-methyl-trans-hexa-dec-2-enoyl-ACP + Water in the cytosol. 14-methyl-3-hydroxy-hexa-decanoyl-ACP hydro-lyase (EC 4.2.1.59), no gene assigned. MetaNetX MNXR27655.
- 14-methyl-trans-hexa-dec-2-enoyl-ACP + proton + Nicotinamide adenine dinucleotide - reduced => 14-methyl-hexa-decanoyl-ACP + Nicotinamide adenine dinucleotide in the cytosol. 14-methyl-trans-hexa-dec-2-enoyl-ACPNAD+ oxidoreductase (A-specific) (EC 1.3.1.9), encoded by EC12741_RS22905. MetaNetX MNXR27712.
- 10-methyl-trans-undec-2-enoyl-ACP + proton + Nicotinamide adenine dinucleotide - reduced => 10-methyl-undecanoyl-ACP + Nicotinamide adenine dinucleotide in the cytosol. 10-methyl-trans-undec-2-enoyl-ACPNAD+ oxidoreductase (A-specific) (EC 1.3.1.9), encoded by EC12741_RS22905. MetaNetX MNXR27722.
- 10-methyl-undecanoyl-ACP + proton + Malonyl-[acyl-carrier protein] => 12-methyl-3-oxo-tridecanoyl-ACP + acyl carrier protein + Carbon dioxide in the cytosol. 10-methyl-undecanoyl-ACPmalonyl-[acyl-carrier-protein] C-acyltransferase (decarboxylating) (EC 2.3.1.41), encoded by EC12741_RS23790 and EC12741_RS23770. MetaNetX MNXR47572.
- 12-methyl-3-oxo-tridecanoyl-ACP + proton + Nicotinamide adenine dinucleotide phosphate - reduced <=> 12-methyl-3-hydroxy-tridecanoyl-ACP + Nicotinamide adenine dinucleotide phosphate in the cytosol. 12-methyl-3-oxo-tridecanoyl-ACPNADP+ oxidoreductase (EC 1.1.1.100), encoded by EC12741_RS05590 or EC12741_RS23780. MetaNetX MNXR27700.
- 12-methyl-trans-tridec-2-enoyl-ACP + proton + Nicotinamide adenine dinucleotide - reduced => 12-methyl-tridecanoyl-ACP + Nicotinamide adenine dinucleotide in the cytosol. 12-methyl-trans-tridec-2-enoyl-ACPNAD+ oxidoreductase (A-specific) (EC 1.3.1.9), encoded by EC12741_RS22905. MetaNetX MNXR27723.
- 12-methyl-tridecanoyl-ACP + proton + Malonyl-[acyl-carrier protein] => 14-methyl-3-oxo-pentadecanoyl-ACP + acyl carrier protein + Carbon dioxide in the cytosol. 12-methyl-tridecanoyl-ACPmalonyl-[acyl-carrier-protein] C-acyltransferase (decarboxylating) (EC 2.3.1.41), encoded by EC12741_RS23770 and EC12741_RS23790. MetaNetX MNXR47573.
- 14-methyl-3-oxo-pentadecanoyl-ACP + proton + Nicotinamide adenine dinucleotide phosphate - reduced <=> 14-methyl-3-hydroxy-pentadecanoyl-ACP + Nicotinamide adenine dinucleotide phosphate in the cytosol. 14-methyl-3-oxo-pentadecanoyl-ACPNADP+ oxidoreductase (EC 1.1.1.100), encoded by EC12741_RS23780 or EC12741_RS05590. MetaNetX MNXR27704.
- 14-methyl-trans-pentadec-2-enoyl-ACP + proton + Nicotinamide adenine dinucleotide - reduced => 14-methyl-pentadecanoyl-ACP + Nicotinamide adenine dinucleotide in the cytosol. 14-methyl-trans-pentadec-2-enoyl-ACPNAD+ oxidoreductase (A-specific) (EC 1.3.1.9), encoded by EC12741_RS22905. MetaNetX MNXR27724.
- 4-methyl-trans-pent-2-enoyl-ACP + proton + Nicotinamide adenine dinucleotide - reduced => 4-methyl-pentanoyl-ACP + Nicotinamide adenine dinucleotide in the cytosol. 4-methyl-trans-pent-2-enoyl-ACPNAD+ oxidoreductase (A-specific) (EC 1.3.1.9), encoded by EC12741_RS22905. MetaNetX MNXR27719.
- 4-methyl-pentanoyl-ACP + proton + Malonyl-[acyl-carrier protein] => 6-methyl-3-oxo-heptanoyl-ACP + acyl carrier protein + Carbon dioxide in the cytosol. 4-methyl-pentanoyl-ACPmalonyl-[acyl-carrier-protein] C-acyltransferase (decarboxylating) (EC 2.3.1.41), encoded by EC12741_RS23770 and EC12741_RS23790. MetaNetX MNXR47569.
- 6-methyl-3-oxo-heptanoyl-ACP + proton + Nicotinamide adenine dinucleotide phosphate - reduced <=> 6-methyl-3-hydroxy-heptanoyl-ACP + Nicotinamide adenine dinucleotide phosphate in the cytosol. 6-methyl-3-oxo-heptanoyl-ACPNADP+ oxidoreductase (EC 1.1.1.100), encoded by EC12741_RS05590 or EC12741_RS23780. MetaNetX MNXR27688.
- 6-methyl-trans-hept-2-enoyl-ACP + proton + Nicotinamide adenine dinucleotide - reduced => 6-methyl-heptanoyl-ACP + Nicotinamide adenine dinucleotide in the cytosol. 6-methyl-trans-hept-2-enoyl-ACPNAD+ oxidoreductase (A-specific) (EC 1.3.1.9), encoded by EC12741_RS22905. MetaNetX MNXR27720.
- 6-methyl-heptanoyl-ACP + proton + Malonyl-[acyl-carrier protein] => 8-methyl-3-oxo-nonanoyl-ACP + acyl carrier protein + Carbon dioxide in the cytosol. 6-methyl-heptanoyl-ACPmalonyl-[acyl-carrier-protein] C-acyltransferase (decarboxylating) (EC 2.3.1.41), encoded by EC12741_RS23790 and EC12741_RS23770. MetaNetX MNXR47570.
- 8-methyl-3-oxo-nonanoyl-ACP + proton + Nicotinamide adenine dinucleotide phosphate - reduced <=> 8-methyl-3-hydroxy-nonanoyl-ACP + Nicotinamide adenine dinucleotide phosphate in the cytosol. 8-methyl-3-oxo-nonanoyl-ACPNADP+ oxidoreductase (EC 1.1.1.100), encoded by EC12741_RS05590 or EC12741_RS23780. MetaNetX MNXR27692.
- 8-methyl-trans-non-2-enoyl-ACP + proton + Nicotinamide adenine dinucleotide - reduced => 8-methyl-nonanoyl-ACP + Nicotinamide adenine dinucleotide in the cytosol. 8-methyl-trans-non-2-enoyl-ACPNAD+ oxidoreductase (A-specific) (EC 1.3.1.9), encoded by EC12741_RS22905. MetaNetX MNXR27721.
- 8-methyl-nonanoyl-ACP + proton + Malonyl-[acyl-carrier protein] => 10-methyl-3-oxo-undecanoyl-ACP + acyl carrier protein + Carbon dioxide in the cytosol. 8-methyl-nonanoyl-ACPmalonyl-[acyl-carrier-protein] C-acyltransferase (decarboxylating) (EC 2.3.1.41), encoded by EC12741_RS23790 and EC12741_RS23770. MetaNetX MNXR47571.
- 10-methyl-3-oxo-undecanoyl-ACP + proton + Nicotinamide adenine dinucleotide phosphate - reduced <=> 10-methyl-3-hydroxy-undecanoyl-ACP + Nicotinamide adenine dinucleotide phosphate in the cytosol. 10-methyl-3-oxo-undecanoyl-ACPNADP+ oxidoreductase (EC 1.1.1.100), encoded by EC12741_RS23780 or EC12741_RS05590. MetaNetX MNXR27696.
- 2-Methylprop-2-enoyl-CoA + Water => (S)-3-Hydroxyisobutyryl-CoA in the cytosol. 3-hydroxyacyl-CoA dehydratase (3-hydroxyisobutyryl-CoA) (EC 4.2.1.17), encoded by EC12741_RS08155 or EC12741_RS17125. MetaNetX MNXR32870.
- (R)-3-hydroxybutanoyl-CoA(4-) <=> crotonoyl-CoA(4-) + Water in the cytosol. 3-hydroxyacyl-CoA ((R)-3-hydroxybutanoyl-CoA) (EC 4.2.1.55), encoded by EC12741_RS05600. MetaNetX MNXR154.
- (S)-3-hydroxybutanoyl-CoA(4-) <=> crotonoyl-CoA(4-) + Water in the cytosol. 3-hydroxyacyl-CoA dehydratase (3-hydroxybutanoyl-CoA) (EC 4.2.1.17), encoded by EC12741_RS08155 or EC12741_RS17125. MetaNetX MNXR1863.
- 2-methylcrotonoyl-CoA(4-) + Water <=> (2S,3S)-3-hydroxy-2-methylbutanoyl-CoA(4-) in the cytosol. 2-Methylprop-2-enoyl-CoA (2-Methylbut-2-enoyl-CoA) (EC 4.2.1.17), encoded by EC12741_RS17125 or EC12741_RS08155. MetaNetX MNXR1873.
- (2S,3S)-3-hydroxy-2-methylbutanoyl-CoA(4-) + Nicotinamide adenine dinucleotide <=> 2-methylacetoacetyl-CoA(4-) + proton + Nicotinamide adenine dinucleotide - reduced in the cytosol. 3-hydroxyacyl-CoA dehydrogenase (2-Methylacetoacetyl-CoA) (EC 1.1.1.35), encoded by (unknown gene and (EC12741_RS17125 or EC12741_RS08155)) or (EC12741_RS17125 or EC12741_RS08155). MetaNetX MNXR2909.
- ATP + Coenzyme A + tetradecanoate (n-C14:0) => AMP + Diphosphate + Tetradecanoyl-CoA (n-C14:0CoA) in the cytosol. Fatty-Acid- Coenzyme A Ligase (Tetradecanoate) (EC 6.2.1.3), encoded by WP_001295492.1 or EC12741_RS0227540.
- ATP + Coenzyme A + Hexadecanoate (n-C16:0) => AMP + Palmitoyl-CoA (n-C16:0CoA) + Diphosphate in the cytosol. C160 Fatty Acid Activation (EC 6.2.1.3), encoded by EC12741_RS0227540 or WP_001295492.1.
- ATP + Coenzyme A + Hexadecenoate (n-C16:1) <=> AMP + Hexadecenoyl-CoA (n-C16:1CoA) + Diphosphate in the cytosol. Fatty-Acid- Coenzyme A Ligase (Hexadecenoate), encoded by WP_001295492.1 or EC12741_RS0227540. MetaNetX MNXR99156.
- ATP + Coenzyme A + octadecanoate (n-C18:0) => AMP + Diphosphate + Stearoyl-CoA (n-C18:0CoA) in the cytosol. C180 Fatty Acid Activation (EC 6.2.1.3), encoded by WP_001295492.1 or EC12741_RS0227540.
- ATP + Coenzyme A + octadecenoate (n-C18:1) => AMP + Octadecenoyl-CoA (n-C18:1CoA) + Diphosphate in the cytosol. C181 Fatty Acid Activation (EC 6.2.1.3), encoded by WP_001295492.1 or EC12741_RS0227540.
- ATP + Coenzyme A + Fatty acid (Anteiso-C15:0) <=> fa4coa,Anteiso-C15:0 CoA Anteisopentadecanoyl-CoA + AMP + Diphosphate in the cytosol. fatty-acid--CoA ligase (ANTEISO15) (EC 6.2.1.3), encoded by EC12741_RS0227540 or WP_001295492.1. MetaNetX MNXR27602.
- ATP + Coenzyme A + Fatty acid (Anteiso-C17:0) <=> fa12coa,Anteiso-C17:0 CoA Anteisoheptadecanoyl-CoA + AMP + Diphosphate in the cytosol. fatty-acid--CoA ligase (ANTEISO17) (EC 6.2.1.3), encoded by WP_001295492.1 or EC12741_RS0227540. MetaNetX MNXR27605.
- ATP + Coenzyme A + Fatty acid (Iso-C14:0) <=> AMP + fa1coa,Iso-C14:0 CoA Isotetradecanoyl-CoA + Diphosphate in the cytosol. fatty-acid--CoA ligase (ISO14) (EC 6.2.1.3), encoded by WP_001295492.1 or EC12741_RS0227540. MetaNetX MNXR27601.
- ATP + Coenzyme A + Fatty acid (Iso-C15:0) <=> AMP + fa3coa,Iso-C15:0 CoA Isopentadecanoyl-CoA + Diphosphate in the cytosol. fatty-acid--CoA ligase (ISO15) (EC 6.2.1.3), encoded by EC12741_RS0227540 or WP_001295492.1. MetaNetX MNXR27603.
- ATP + Coenzyme A + Fatty acid (iso-C16:0) <=> AMP + fa6coa,Iso-C16:0 CoA Isohexadecanoyl-CoA + Diphosphate in the cytosol. fatty-acid--CoA ligase (ISO16) (EC 6.2.1.3), encoded by EC12741_RS0227540 or WP_001295492.1. MetaNetX MNXR27604.
- ATP + Coenzyme A + Fatty acid (Iso-C17:0) <=> AMP + fa11coa, Iso-C17:0 CoA Isoheptadecanoyl-CoA + Diphosphate in the cytosol. fatty-acid--CoA ligase (ISO17) (EC 6.2.1.3), encoded by EC12741_RS0227540 or WP_001295492.1. MetaNetX MNXR27606.
- Acetoacetyl-CoA + proton + Nicotinamide adenine dinucleotide - reduced <=> (S)-3-hydroxybutanoyl-CoA(4-) + Nicotinamide adenine dinucleotide in the cytosol. 3-hydroxyacyl-CoA dehydrogenase (acetoacetyl-CoA) (EC 1.1.1.35), encoded by ((EC12741_RS08155 or EC12741_RS17125) and unknown gene) or (EC12741_RS17125 or EC12741_RS08155). MetaNetX MNXR2899.
- 3-Oxohexanoyl-CoA + proton + Nicotinamide adenine dinucleotide - reduced <=> (S)-3-Hydroxyhexanoyl-CoA + Nicotinamide adenine dinucleotide in the cytosol. 3-hydroxyacyl-CoA dehydrogenase (3-oxohexanoyl-CoA) (EC 1.1.1.35), encoded by ((EC12741_RS08155 or EC12741_RS17125) and unknown gene) or (EC12741_RS17125 or EC12741_RS08155). MetaNetX MNXR2901.
- 3-Oxooctanoyl-CoA + proton + Nicotinamide adenine dinucleotide - reduced <=> (S)-3-Hydroxyoctanoyl-CoA + Nicotinamide adenine dinucleotide in the cytosol. 3-hydroxyacyl-CoA dehydrogenase (3-oxooctanoyl-CoA) (EC 1.1.1.35), encoded by (unknown gene and (EC12741_RS17125 or EC12741_RS08155)) or (EC12741_RS08155 or EC12741_RS17125). MetaNetX MNXR2902.
- (S)-3-Hydroxyoctanoyl-CoA <=> Water + trans-Oct-2-enoyl-CoA in the cytosol. 3-hydroxyacyl-CoA dehydratase (3-hydroxyoctanoyl-CoA) (EC 4.2.1.17), encoded by EC12741_RS08155 or EC12741_RS17125. MetaNetX MNXR1867.
- 3-Oxodecanoyl-CoA + proton + Nicotinamide adenine dinucleotide - reduced <=> (S)-3-Hydroxydecanoyl-CoA + Nicotinamide adenine dinucleotide in the cytosol. 3-hydroxyacyl-CoA dehydrogenase (3-oxodecanoyl-CoA) (EC 1.1.1.35), encoded by ((EC12741_RS08155 or EC12741_RS17125) and unknown gene) or (EC12741_RS08155 or EC12741_RS17125). MetaNetX MNXR2903.
- (S)-3-Hydroxydecanoyl-CoA <=> trans-Dec-2-enoyl-CoA + Water in the cytosol. 3-hydroxyacyl-CoA dehydratase (3-hydroxydecanoyl-CoA) (EC 4.2.1.17), encoded by EC12741_RS08155 or EC12741_RS17125. MetaNetX MNXR1868.
- 3-Oxododecanoyl-CoA + proton + Nicotinamide adenine dinucleotide - reduced <=> (S)-3-Hydroxydodecanoyl-CoA + Nicotinamide adenine dinucleotide in the cytosol. 3-hydroxyacyl-CoA dehydrogenase (3-oxododecanoyl-CoA) (EC 1.1.1.35), encoded by ((EC12741_RS17125 or EC12741_RS08155) and unknown gene) or (EC12741_RS08155 or EC12741_RS17125). MetaNetX MNXR2904.
- (S)-3-Hydroxydodecanoyl-CoA <=> trans-Dodec-2-enoyl-CoA + Water in the cytosol. 3-hydroxyacyl-CoA dehydratase (3-hydroxydodecanoyl-CoA) (EC 4.2.1.17), encoded by EC12741_RS08155 or EC12741_RS17125. MetaNetX MNXR1869.
- 3-Oxotetradecanoyl-CoA + proton + Nicotinamide adenine dinucleotide - reduced <=> (S)-3-Hydroxytetradecanoyl-CoA + Nicotinamide adenine dinucleotide in the cytosol. 3-hydroxyacyl-CoA dehydrogenase (3-oxotetradecanoyl-CoA) (EC 1.1.1.35), encoded by ((EC12741_RS08155 or EC12741_RS17125) and unknown gene) or (EC12741_RS08155 or EC12741_RS17125). MetaNetX MNXR2905.
- (S)-3-Hydroxytetradecanoyl-CoA <=> Water + trans-Tetradec-2-enoyl-CoA in the cytosol. 3-hydroxyacyl-CoA dehydratase (3-hydroxytetradecanoyl-CoA) (EC 4.2.1.17), encoded by EC12741_RS08155 or EC12741_RS17125. MetaNetX MNXR1870.
- 3-oxopalmitoyl-CoA(4-) + proton + Nicotinamide adenine dinucleotide - reduced <=> (S)-3-Hydroxyhexadecanoyl-CoA + Nicotinamide adenine dinucleotide in the cytosol. 3-hydroxyacyl-CoA dehydrogenase (3-oxohexadecanoyl-CoA) (EC 1.1.1.35), encoded by (unknown gene and (EC12741_RS08155 or EC12741_RS17125)) or (EC12741_RS08155 or EC12741_RS17125). MetaNetX MNXR2906.
- (S)-3-Hydroxyhexadecanoyl-CoA <=> Water + trans-Hexadec-2-enoyl-CoA in the cytosol. 3-hydroxyacyl-CoA dehydratase (3-hydroxyhexadecanoyl-CoA) (EC 4.2.1.17), encoded by EC12741_RS17125 or EC12741_RS08155. MetaNetX MNXR1871.
- (3S)-3-Hydroxyadipyl-CoA + Nicotinamide adenine dinucleotide => proton + Nicotinamide adenine dinucleotide - reduced + 3-Oxoadipyl-CoA in the cytosol. 3-hydroxyadipyl-CoA dehydrogenase (NADH) (EC 1.1.1.35), encoded by ((EC12741_RS17125 or EC12741_RS08155) and unknown gene) or (EC12741_RS08155 or EC12741_RS17125). MetaNetX MNXR60328.
- Acetyl-ACP + proton + Malonyl-[acyl-carrier protein] => acyl carrier protein + Acetoacetyl-ACP + Carbon dioxide in the cytosol. beta-ketoacyl-ACP synthase (EC 2.3.1.41), encoded by (EC12741_RS23770 and EC12741_RS23790) or EC12741_RS17040. MetaNetX MNXR83172.
- Acetoacetyl-ACP + proton + Nicotinamide adenine dinucleotide phosphate - reduced <=> (3R)-3-Hydroxyacyl-[acyl-carrier protein] + Nicotinamide adenine dinucleotide phosphate in the cytosol. 3-oxoacyl-[acyl-carrier-protein] reductase (n-C4:0) (EC 1.1.1.100), encoded by EC12741_RS23780 or EC12741_RS05590. MetaNetX MNXR74285.
- (3R)-3-Hydroxyacyl-[acyl-carrier protein] => But-2-enoyl-[acyl-carrier protein] + Water in the cytosol. 3-hydroxyacyl-[acyl-carrier-protein] dehydratase (n-C4:0) (EC 4.2.1.59), no gene assigned. MetaNetX MNXR71008.
- But-2-enoyl-[acyl-carrier protein] + proton + Nicotinamide adenine dinucleotide - reduced => Butyryl-ACP (n-C4:0ACP) + Nicotinamide adenine dinucleotide in the cytosol. enoyl-[acyl-carrier-protein] reductase (NADH) (n-C4:0) (EC 1.3.1.9), encoded by EC12741_RS22905.
- Butyryl-ACP (n-C4:0ACP) + proton + Malonyl-[acyl-carrier protein] => 3-Oxohexanoyl-[acyl-carrier protein] + acyl carrier protein + Carbon dioxide in the cytosol. 3-oxoacyl-[acyl-carrier-protein] synthase (n-C6:0) (EC 2.3.1.41), encoded by (EC12741_RS23770 and EC12741_RS23790) or EC12741_RS17040. MetaNetX MNXR81385.
- 3-Oxohexanoyl-[acyl-carrier protein] + proton + Nicotinamide adenine dinucleotide phosphate - reduced <=> (R)-3-Hydroxyhexanoyl-[acyl-carrier protein] + Nicotinamide adenine dinucleotide phosphate in the cytosol. 3-oxoacyl-[acyl-carrier-protein] reductase (n-C6:0) (EC 1.1.1.100), encoded by EC12741_RS05590 or EC12741_RS23780. MetaNetX MNXR68190.
- (R)-3-Hydroxyhexanoyl-[acyl-carrier protein] => Water + trans-Hex-2-enoyl-[acyl-carrier protein] in the cytosol. 3-hydroxyacyl-[acyl-carrier-protein] dehydratase (n-C6:0) (EC 4.2.1.59), no gene assigned. MetaNetX MNXR68177.
- proton + Nicotinamide adenine dinucleotide - reduced + trans-Hex-2-enoyl-[acyl-carrier protein] => Hexanoyl-ACP (n-C6:0ACP) + Nicotinamide adenine dinucleotide in the cytosol. enoyl-[acyl-carrier-protein] reductase (NADH) (n-C6:0) (EC 1.3.1.9), encoded by EC12741_RS22905. MetaNetX MNXR68780.
- proton + Hexanoyl-ACP (n-C6:0ACP) + Malonyl-[acyl-carrier protein] => 3-Oxooctanoyl-[acyl-carrier protein] + acyl carrier protein + Carbon dioxide in the cytosol. 3-oxoacyl-[acyl-carrier-protein] synthase (n-C8:0) (EC 2.3.1.41), encoded by (EC12741_RS23770 and EC12741_RS23790) or EC12741_RS17040. MetaNetX MNXR81386.
- 3-Oxooctanoyl-[acyl-carrier protein] + proton + Nicotinamide adenine dinucleotide phosphate - reduced <=> (R)-3-Hydroxyoctanoyl-[acyl-carrier protein] + Nicotinamide adenine dinucleotide phosphate in the cytosol. 3-oxoacyl-[acyl-carrier-protein] reductase (n-C8:0) (EC 1.1.1.100), encoded by EC12741_RS23780 or EC12741_RS05590. MetaNetX MNXR68191.
- (R)-3-Hydroxyoctanoyl-[acyl-carrier protein] => Water + trans-Oct-2-enoyl-[acyl-carrier protein] in the cytosol. 3-hydroxyacyl-[acyl-carrier-protein] dehydratase (n-C8:0) (EC 4.2.1.59), no gene assigned. MetaNetX MNXR68178.
- proton + Nicotinamide adenine dinucleotide - reduced + trans-Oct-2-enoyl-[acyl-carrier protein] => Nicotinamide adenine dinucleotide + Octanoyl-ACP (n-C8:0ACP) in the cytosol. enoyl-[acyl-carrier-protein] reductase (NADH) (n-C8:0) (EC 1.3.1.9), encoded by EC12741_RS22905. MetaNetX MNXR68782.
- proton + Malonyl-[acyl-carrier protein] + Octanoyl-ACP (n-C8:0ACP) => 3-Oxodecanoyl-[acyl-carrier protein] + acyl carrier protein + Carbon dioxide in the cytosol. 3-oxoacyl-[acyl-carrier-protein] synthase (n-C10:0) (EC 2.3.1.41), encoded by (EC12741_RS23770 and EC12741_RS23790) or EC12741_RS17040. MetaNetX MNXR81380.
- 3-Oxodecanoyl-[acyl-carrier protein] + proton + Nicotinamide adenine dinucleotide phosphate - reduced <=> (R)-3-Hydroxydecanoyl-[acyl-carrier protein] + Nicotinamide adenine dinucleotide phosphate in the cytosol. 3-oxoacyl-[acyl-carrier-protein] reductase (n-C10:0) (EC 1.1.1.100), encoded by EC12741_RS23780 or EC12741_RS05590. MetaNetX MNXR68183.
- (R)-3-Hydroxydecanoyl-[acyl-carrier protein] => Water + trans-Dec-2-enoyl-[acyl-carrier protein] in the cytosol. 3-hydroxyacyl-[acyl-carrier-protein] dehydratase (n-C10:0) (EC 4.2.1.59), no gene assigned. MetaNetX MNXR68167.
- proton + Nicotinamide adenine dinucleotide - reduced + trans-Dec-2-enoyl-[acyl-carrier protein] => Decanoyl-ACP (n-C10:0ACP) + Nicotinamide adenine dinucleotide in the cytosol. enoyl-[acyl-carrier-protein] reductase (NADH) (n-C10:0) (EC 1.3.1.9), encoded by EC12741_RS22905. MetaNetX MNXR68768.
- Decanoyl-ACP (n-C10:0ACP) + proton + Malonyl-[acyl-carrier protein] => 3-Oxododecanoyl-[acyl-carrier protein] + acyl carrier protein + Carbon dioxide in the cytosol. 3-oxoacyl-[acyl-carrier-protein] synthase (n-C12:0) (EC 2.3.1.41), encoded by (EC12741_RS23790 and EC12741_RS23770) or EC12741_RS17040. MetaNetX MNXR81381.
- 3-Oxododecanoyl-[acyl-carrier protein] + proton + Nicotinamide adenine dinucleotide phosphate - reduced <=> (R)-3-Hydroxydodecanoyl-[acyl-carrier protein] + Nicotinamide adenine dinucleotide phosphate in the cytosol. 3-oxoacyl-[acyl-carrier-protein] reductase (n-C12:0) (EC 1.1.1.100), encoded by EC12741_RS23780 or EC12741_RS05590. MetaNetX MNXR68184.
- (R)-3-Hydroxydodecanoyl-[acyl-carrier protein] => Water + trans-Dodec-2-enoyl-[acyl-carrier protein] in the cytosol. 3-hydroxyacyl-[acyl-carrier-protein] dehydratase (n-C12:0) (EC 4.2.1.59), no gene assigned. MetaNetX MNXR68168.
- proton + Nicotinamide adenine dinucleotide - reduced + trans-Dodec-2-enoyl-[acyl-carrier protein] => Dodecanoyl-ACP (n-C12:0ACP) + Nicotinamide adenine dinucleotide in the cytosol. enoyl-[acyl-carrier-protein] reductase (NADH) (n-C12:0) (EC 1.3.1.9), encoded by EC12741_RS22905. MetaNetX MNXR68770.
- Dodecanoyl-ACP (n-C12:0ACP) + proton + Malonyl-[acyl-carrier protein] => 3-Oxotetradecanoyl-[acyl-carrier protein] + acyl carrier protein + Carbon dioxide in the cytosol. 3-oxoacyl-[acyl-carrier-protein] synthase (n-C14:0) (EC 2.3.1.41), encoded by (EC12741_RS23790 and EC12741_RS23770) or EC12741_RS17040. MetaNetX MNXR81382.
- 3-Oxotetradecanoyl-[acyl-carrier protein] + proton + Nicotinamide adenine dinucleotide phosphate - reduced <=> (R)-3-Hydroxytetradecanoyl-[acyl-carrier protein] + Nicotinamide adenine dinucleotide phosphate in the cytosol. 3-oxoacyl-[acyl-carrier-protein] reductase (n-C14:0) (EC 1.1.1.100), encoded by EC12741_RS05590 or EC12741_RS23780. MetaNetX MNXR68185.
- (R)-3-Hydroxytetradecanoyl-[acyl-carrier protein] => Water + trans-Tetradec-2-enoyl-[acyl-carrier protein] in the cytosol. 3-hydroxyacyl-[acyl-carrier-protein] dehydratase (n-C14:0) (EC 4.2.1.59), no gene assigned. MetaNetX MNXR68170.
- proton + Nicotinamide adenine dinucleotide - reduced + trans-Tetradec-2-enoyl-[acyl-carrier protein] => Myristoyl-ACP (n-C14:0ACP) + Nicotinamide adenine dinucleotide in the cytosol. enoyl-[acyl-carrier-protein] reductase (NADH) (n-C14:0) (EC 1.3.1.9), encoded by EC12741_RS22905. MetaNetX MNXR68773.
- proton + Malonyl-[acyl-carrier protein] + Myristoyl-ACP (n-C14:0ACP) => 3-Oxohexadecanoyl-[acyl-carrier protein] + acyl carrier protein + Carbon dioxide in the cytosol. 3-oxoacyl-[acyl-carrier-protein] synthase (n-C16:0) (EC 2.3.1.41), encoded by (EC12741_RS23790 and EC12741_RS23770) or EC12741_RS17040. MetaNetX MNXR81383.
- 3-Oxohexadecanoyl-[acyl-carrier protein] + proton + Nicotinamide adenine dinucleotide phosphate - reduced <=> R-3-hydroxypalmitoyl-[acyl-carrier protein] + Nicotinamide adenine dinucleotide phosphate in the cytosol. 3-oxoacyl-[acyl-carrier-protein] reductase (n-C16:0) (EC 1.1.1.100), encoded by EC12741_RS23780 or EC12741_RS05590. MetaNetX MNXR68186.
- R-3-hydroxypalmitoyl-[acyl-carrier protein] => Water + trans-Hexadec-2-enoyl-[acyl-carrier protein] in the cytosol. 3-hydroxyacyl-[acyl-carrier-protein] dehydratase (n-C16:0) (EC 4.2.1.59), no gene assigned. MetaNetX MNXR68172.
- proton + Nicotinamide adenine dinucleotide - reduced + trans-Hexadec-2-enoyl-[acyl-carrier protein] => Nicotinamide adenine dinucleotide + Palmitoyl-ACP (n-C16:0ACP) in the cytosol. enoyl-[acyl-carrier-protein] reductase (NADH) (n-C16:0) (EC 1.3.1.9), encoded by EC12741_RS22905. MetaNetX MNXR74372.
- proton + Malonyl-[acyl-carrier protein] + Palmitoyl-ACP (n-C16:0ACP) => 3-Oxooctadecanoyl-[acyl-carrier protein] + acyl carrier protein + Carbon dioxide in the cytosol. 3-oxoacyl-[acyl-carrier-protein] synthase (n-C18:0) (EC 2.3.1.41), encoded by EC12741_RS23770 and EC12741_RS23790. MetaNetX MNXR79893.
- 3-Oxooctadecanoyl-[acyl-carrier protein] + proton + Nicotinamide adenine dinucleotide phosphate - reduced <=> (R)-3-Hydroxyoctadecanoyl-[acyl-carrier protein] + Nicotinamide adenine dinucleotide phosphate in the cytosol. 3-oxoacyl-[acyl-carrier-protein] reductase (n-C18:0) (EC 1.1.1.100), encoded by EC12741_RS23780 or EC12741_RS05590. MetaNetX MNXR27735.
- (R)-3-Hydroxyoctadecanoyl-[acyl-carrier protein] => Water + trans-octadec-2-enoyl-[acyl-carrier protein] in the cytosol. 3-hydroxyacyl-[acyl-carrier-protein] dehydratase (n-C18:0) (EC 4.2.1.59), no gene assigned. MetaNetX MNXR27736.
- proton + Nicotinamide adenine dinucleotide - reduced + trans-octadec-2-enoyl-[acyl-carrier protein] => Nicotinamide adenine dinucleotide + Octadecanoyl-ACP (n-C18:0ACP) in the cytosol. enoyl-[acyl-carrier-protein] reductase (NADH) (n-C18:0) (EC 1.3.1.9), encoded by EC12741_RS22905. MetaNetX MNXR27738.
- docosanoylcoa + Water <=> Coenzyme A + Behenic acid + proton in the cytosol. Palmitoyl Coenzyme A Hydrolase, encoded by WP_000419073.1 or EC12741_RS19450 or EC12741_RS16115 or WP_000425466.1. MetaNetX MNXR103463.
- Water + tetracosanoyl-CoA (n-C24:0CoA) <=> Coenzyme A + proton + lignocerate in the cytosol. Palmitoyl Coenzyme A Hydrolase (EC 3.1.2.2), encoded by WP_000419073.1 or WP_000425466.1 or EC12741_RS16115 or EC12741_RS19450.
- Water + nervonyl coenzyme A <=> Coenzyme A + proton + nervonate in the cytosol. RE3237, encoded by WP_000425466.1 or EC12741_RS16115 or EC12741_RS19450 or WP_000419073.1. MetaNetX MNXR103843.
- 11-cis-eicosenoyl-CoA + Water <=> Eicosenoic acid + Coenzyme A + proton in the cytosol. RE3238, encoded by WP_000425466.1 or EC12741_RS16115 or EC12741_RS19450 or WP_000419073.1. MetaNetX MNXR103844.
- cis-13-docosenoyl-CoA + Water <=> Coenzyme A + docosenoic acid (C22:1) + proton in the cytosol. RE3239, encoded by WP_000419073.1 or WP_000425466.1 or EC12741_RS16115 or EC12741_RS19450. MetaNetX MNXR103845.

Subsystem: Fatty acid synthesis